workspace (SysBioChalmers/LiverCellMetabolismSimulation): Fructose and mannose metabolism
Organism: Homo sapiens
18 reactions and 33 genes.

1. HMR_4315, EC 1.1.1.14
   D-glucitol + NAD+ <=> fructose + H+ + NADH  (cytosol)
   Genes: SORD

2. HMR_4310, EC 2.7.1.3
   ATP + fructose => ADP + fructose-1-phosphate  (cytosol)
   Genes: KHK

3. HMR_4318, EC 2.7.1.-
   ATP + fructose => ADP + fructose-3-phosphate  (cytosol)
   Genes: FAM20B or FN3KRP or NOL9 or FN3K or FGGY

4. HMR_4319, EC 2.7.1.1
   ATP + fructose => ADP + fructose-6-phosphate  (cytosol)
   Genes: HKDC1 or HK1 or HK2 or HK3

5. HMR_4297, EC 2.7.1.105
   ATP + fructose-6-phosphate => ADP + fructose-2,6-bisphosphate  (cytosol)
   Genes: PFKFB4 or PFKFB2 or PFKFB1 or PFKFB3

6. HMR_4383, EC 5.3.1.8
   fructose-6-phosphate <=> mannose-6-phosphate  (cytosol)
   Genes: MPI

7. HMR_4385, EC 5.4.2.8
   mannose-6-phosphate => mannose-1-phosphate  (cytosol)
   Genes: POLR3H or PMM1 or ENSG00000140650

8. HMR_4320, EC 2.7.1.-
   ATP + mannose-1-phosphate => ADP + D-mannose-1,6-bisphosphate  (cytosol)
   Genes: FAM20B or FN3KRP or NOL9 or FN3K or FGGY

9. HMR_4386, EC 2.7.7.22, 2.7.7.13
   GDP + mannose-1-phosphate => GDP-mannose + Pi  (cytosol)
   Genes: GMPPA or RNF123 or GMPPB or AMIGO3

10. HMR_4399, EC 4.2.1.47
   GDP-mannose => GDP-4-dehydro-6-deoxy-D-mannose + H2O  (cytosol)
   Genes: GMDS

11. HMR_4400, EC 1.1.1.271
   GDP-4-dehydro-6-deoxy-D-mannose + H+ + NADH => GDP-L-fucose + NAD+  (cytosol)
   Genes: GFUS

12. HMR_4401, EC 2.7.7.30
   GDP-L-fucose + PPi <=> GTP + L-fucose-1-phosphate  (cytosol)
   Genes: TNNI3K or FPGT

13. HMR_4402, EC 2.7.1.52
   6-deoxy-L-galactose + ATP <=> ADP + L-fucose-1-phosphate  (cytosol)
   Genes: FCSK

14. HMR_4387, EC 2.7.7.13
   GTP + mannose-1-phosphate => GDP-mannose + PPi  (cytosol)
   Genes: GMPPA or GMPPB

15. HMR_4316, EC 1.1.1.21
   D-glucitol + NADP+ <=> glucose + H+ + NADPH  (cytosol)
   Genes: AKR1B1 or AKR1B10

16. HMR_4317, EC 2.7.1.-
   ATP + D-glucitol => ADP + sorbitol-3-phosphate  (cytosol)
   Genes: FAM20B or FN3KRP or NOL9 or FN3K or FGGY

17. HMR_4356, EC 4.1.2.13
   DHAP + glyceraldehyde => fructose-1-phosphate  (cytosol)
   Genes: ALDOC or ALDOB or ALDOA

18. HMR_4403, EC 5.3.1.25
   6-deoxy-L-galactose => L-fuculose  (cytosol)

Genes: PFKFB4, PFKFB2, PFKFB1, PFKFB3, KHK, SORD, AKR1B1, AKR1B10, FAM20B, FN3KRP, NOL9, FN3K, FGGY, HKDC1, HK1, HK2, HK3, ALDOC, ALDOB, ALDOA, MPI, POLR3H, PMM1, ENSG00000140650, GMPPA, RNF123, GMPPB, AMIGO3, GMDS, GFUS, TNNI3K, FPGT, FCSK